One subsystem of Model Exported from COBRA Toolbox (hongzhonglu/yeast_GEM_multi_omics_analysis), a genome-scale metabolic model of Saccharomyces cerevisiae S288C: 9 reactions and 7 genes.

- carbamoyl phosphate + ornithine => H+ + L-citrulline + phosphate in the cytoplasm. ornithine carbamoyltransferase, encoded by ARG3.
- ATP + L-aspartate + L-citrulline <=> (N(omega)-L-arginino)succinic acid + AMP + diphosphate + H+ in the cytoplasm. argininosuccinate synthase, encoded by ARG1. MetaNetX ID curated (PR #220)
- (N(omega)-L-arginino)succinic acid <=> fumarate + L-arginine in the cytoplasm. argininosuccinate lyase, encoded by ARG4. MetaNetX ID curated (PR #220)
- ATP + bicarbonate + urea => ADP + H+ + phosphate + urea-1-carboxylic acid in the cytoplasm. urea carboxylase, encoded by DUR12.
- 3 H+ + H2O + urea-1-carboxylic acid => 2 ammonium + 2 carbon dioxide in the cytoplasm. allophanate hydrolase, encoded by DUR12.
- ATP + N-acetyl-L-glutamate => ADP + N-acetyl-L-gamma-glutamyl phosphate in the cytoplasm. acetylglutamate kinase, encoded by ARG56.
- H+ + N-acetyl-L-gamma-glutamyl phosphate + NADPH => 2-acetamido-5-oxopentanoate + NADP(+) + phosphate in the cytoplasm. N-acetyl-g-glutamyl-phosphate reductase, encoded by ARG56.
- 2-acetamido-5-oxopentanoate + L-glutamate => 2-oxoglutarate + N(2)-acetyl-L-ornithine in the cytoplasm. acteylornithine transaminase, encoded by ARG8.
- L-glutamate + N(2)-acetyl-L-ornithine => N-acetyl-L-glutamate + ornithine in the cytoplasm. ornithine transacetylase, encoded by ARG7.

Genes: ARG56, ARG8, DUR12, ARG4, ARG1, ARG3, ARG7

Subsystem: Arginine biosynthesis